One subsystem of iCN718 strain model 470.3355, a genome-scale metabolic model of Acinetobacter baumannii strain 470.3355: 11 reactions and 14 genes.

1. Succinyldiaminopimelate transaminase, EC 2.6.1.17
   2-Oxoglutarate + N-Succinyl-LL-2,6-diaminoheptanedioate ⇌ L-Glutamate + N-Succinyl-2-L-amino-6-oxoheptanedioate  (cytosol)
   Genes: ABAYE2181

2. Succinyl-diaminopimelate desuccinylase, EC 3.5.1.18
   H2O + N-Succinyl-LL-2,6-diaminoheptanedioate → LL-2,6-Diaminoheptanedioate + Succinate  (cytosol)
   Genes: ABAYE0676

3. Diaminopimelate epimerase, EC 5.1.1.7
   LL-2,6-Diaminoheptanedioate ⇌ Meso-2,6-Diaminoheptanedioate  (cytosol)
   Genes: ABAYE0861

4. Diaminopimelate decarboxylase, EC 4.1.1.20
   Meso-2,6-Diaminoheptanedioate + H+ → CO2 + L-Lysine  (cytosol)
   Genes: ABAYE0860

5. Lysyl-tRNA synthetase, EC 6.1.1.6
   ATP C10H12N5O13P3 + L-Lysine + TRNA(Lys) → AMP C10H12N5O7P + L-Lysine-tRNA (Lys) + Diphosphate  (cytosol)
   Genes: ABAYE0854 or ABAYE2794

6. Dihydrodipicolinate synthase
   L-Aspartate 4-semialdehyde + Pyruvate → 2,3-Dihydrodipicolinate + 2 H2O + H+  (cytosol)
   Genes: ABAYE0058 or ABAYE2388 or ABAYE2878 or ABAYE3671

7. Dihydrodipicolinate reductase (NADH) reversible, EC 1.3.1.26
   2,3-Dihydrodipicolinate + H+ + NADH → NAD+ + 2,3,4,5-Tetrahydrodipicolinate  (cytosol)
   Genes: ABAYE0036

8. Tetrahydrodipicolinate succinylase, EC 2.3.1.117
   H2O + Succinyl-CoA + 2,3,4,5-Tetrahydrodipicolinate → CoA + N-Succinyl-2-L-amino-6-oxoheptanedioate  (cytosol)
   Genes: ABAYE0923

9. Dihydrodipicolinate reductase (NADPH), EC 1.3.1.26
   2,3-Dihydrodipicolinate + H+ + NADPH → NADP+ + 2,3,4,5-Tetrahydrodipicolinate  (cytosol)
   Genes: ABAYE0036

10. Homoserine dehydrogenase  NADH   irreversible, EC 1.1.1.3
   L-Aspartate 4-semialdehyde + H+ + NADH ⇌ L-Homoserine + NAD+  (cytosol)
   Genes: ABAYE1937 or ABAYE3530

11. Homoserine dehydrogenase (NADPH), EC 1.1.1.3
   L-Homoserine + NADP+ ⇌ L-Aspartate 4-semialdehyde + H+ + NADPH  (cytosol)
   Genes: ABAYE1937 or ABAYE3530

Genes: ABAYE0058, ABAYE2388, ABAYE2878, ABAYE3671, ABAYE0036, ABAYE0923, ABAYE2181, ABAYE0676, ABAYE0861, ABAYE0860, ABAYE0854, ABAYE2794, ABAYE1937, ABAYE3530

Subsystem: Lysine biosynthesis